Benzoate degradation in Escherichia coli MP020940 1
Subsystem of AGORA2 Escherichia coli MP020940 1, a genome-scale metabolic model of Escherichia coli MP020940 1, version 2.01. It holds 3 reactions and 2 genes.

1. 3-oxoadipyl-CoA thiolase, EC 2.3.1.174
   CoA + 3-Oxoadipyl-CoA => Acetyl-CoA + Succinyl-CoA  (cytosol)

2. 1,2-dihydrodihydroxybenzoate dehydrogenase, EC 1.3.1.25
   cis-1,2-dihydroxycyclohexa-3,5-diene-1-carboxylate + NAD+ => Catechol + CO2 + H+ + NADH  (cytosol)
   Genes: WP_000347652.1
   MetaNetX MNXR989

3. benzoylformate carboxy-lyase
   Benzoylformate + H+ <=> Benzaldehyde + CO2  (cytosol)
   Genes: ECMP0209401_RS11415

Genes: WP_000347652.1, ECMP0209401_RS11415